Model Exported from COBRA Toolbox (emilpaulitz/PCM): Sulfur metabolism
Organism: an organism or community that the file does not name
3 reactions and 3 genes.

1. O3-acetyl-L-serine:hydrogen-sulfide 2-amino-2-carboxyethyltransferase; (R00897), EC 2.5.1.47
   Hydrosulfide + O-Acetyl-L-serine → Acetate + Cysteine  (chloroplast)
   Genes: HYC85_019836 or lcl_JACBKZ010000009.1_prot_KAF5942194.1_794

2. adenylylsulfate sulfohydrolase (R00531), EC 3.6.2.1
   H2O, water + Adenosine 5-phosphosulfate → Adenosine 5-monophosphate + Sulfate + 2 H+, proton  (chloroplast)
   Genes: lcl_JACBKZ010000010.1_prot_KAF5941089.1_1307
   Note: Imported from aragem model, gpr from Uniprot

3. succinyl-CoA:L-homoserine O-succinyltransferase (R01777), EC 2.3.1.46
   Homoserine + Succinyl-CoA ⇌ CoA + 4 H+, proton + O-Succinyl-L-homoserine  (chloroplast)
   Genes: unknown gene

Genes: HYC85_019836, lcl_JACBKZ010000009.1_prot_KAF5942194.1_794, lcl_JACBKZ010000010.1_prot_KAF5941089.1_1307